AGORA2 Streptococcus mutans TCI 234: Peptide metabolism
Organism: Streptococcus mutans TCI 234
18 reactions and 3 genes.

1. Hydrolysis of L-alanyl-L-aspartate, EC 3.4.11.23
   L-alanyl-L-aspartate + H2O <=> L-alanine + L-aspartate  (cytosol)
   Genes: (KAI_RS0106790 or WP_002262966.1) or KAI_RS0108030

2. Hydrolysis of L-alanyl-L-glutamine, EC 3.4.11.23
   L-alanyl-L-glutamine + H2O <=> L-alanine + L-glutamine  (cytosol)
   Genes: (KAI_RS0106790 or WP_002262966.1) or KAI_RS0108030

3. Hydrolysis of L-alanyl-L-glutamate, EC 3.4.11.23
   L-alanyl-L-glutamate + H2O <=> L-alanine + L-glutamate  (cytosol)
   Genes: (WP_002262966.1 or KAI_RS0106790) or KAI_RS0108030

4. Hydrolysis of L-alanylglycine, EC 3.4.11.23
   L-alanylglycine + H2O <=> L-alanine + Glycine  (cytosol)
   Genes: (KAI_RS0106790 or WP_002262966.1) or KAI_RS0108030

5. Hydrolysis of L-alanyl-L-histidine, EC 3.4.11.23
   L-alanyl-L-histidine + H2O <=> L-alanine + L-histidine  (cytosol)
   Genes: (WP_002262966.1 or KAI_RS0106790) or KAI_RS0108030

6. Hydrolysis of L-alanyl-L-leucine, EC 3.4.11.23
   L-alanyl-L-leucine + H2O <=> L-alanine + L-leucine  (cytosol)
   Genes: (WP_002262966.1 or KAI_RS0106790) or KAI_RS0108030

7. Hydrolysis of L-alanyl-L-threonine, EC 3.4.11.23
   L-alanyl-L-threonine + H2O <=> L-alanine + L-threonine  (cytosol)
   Genes: (WP_002262966.1 or KAI_RS0106790) or KAI_RS0108030

8. Hydrolysis of L-methionyl-L-alanine, EC 3.4.11.23
   H2O + L-methionyl-L-alanine <=> L-alanine + L-methionine  (cytosol)
   Genes: (KAI_RS0106790 or WP_002262966.1) or KAI_RS0108030

9. Hydrolysis of Glycyl-L-methionine, EC 3.4.11.23
   Glycyl-L-methionine + H2O <=> Glycine + L-methionine  (cytosol)
   Genes: (KAI_RS0106790 or WP_002262966.1) or KAI_RS0108030

10. Hydrolysis of Glycyl-L-asparagine, EC 3.4.11.23
   Glycyl-L-asparagine + H2O <=> L-asparagine + Glycine  (cytosol)
   Genes: (KAI_RS0106790 or WP_002262966.1) or KAI_RS0108030

11. Hydrolysis of Glycyl-L-aspartate, EC 3.4.11.23
   Glycyl-L-aspartate + H2O <=> L-aspartate + Glycine  (cytosol)
   Genes: (WP_002262966.1 or KAI_RS0106790) or KAI_RS0108030

12. Hydrolysis of Glycyl-L-glutamine, EC 3.4.11.23
   Glycyl-L-glutamine + H2O <=> L-glutamine + Glycine  (cytosol)
   Genes: (KAI_RS0106790 or WP_002262966.1) or KAI_RS0108030

13. Hydrolysis of Glycyl-L-glutamate, EC 3.4.11.23
   Glycyl-L-glutamate + H2O <=> L-glutamate + Glycine  (cytosol)
   Genes: (KAI_RS0106790 or WP_002262966.1) or KAI_RS0108030

14. Hydrolysis of Glycylleucine, EC 3.4.11.2
   Glycylleucine + H2O <=> Glycine + L-leucine  (cytosol)
   Genes: (KAI_RS0106790 or WP_002262966.1) or KAI_RS0108030

15. Hydrolysis of Glycylphenylalanine, EC 3.4.11.2
   Glycylphenylalanine + H2O <=> Glycine + L-phenylalanine  (cytosol)
   Genes: (KAI_RS0106790 or WP_002262966.1) or KAI_RS0108030

16. Hydrolysis of Prolylglycine, EC 3.4.13.18
   Glycylproline + H2O <=> Glycine + L-proline  (cytosol)
   Genes: (KAI_RS0106790 or WP_002262966.1) or KAI_RS0108030

17. Hydrolysis of Glycyl-L-tyrosine, EC 3.4.11.23
   Glycyl-L-tyrosine + H2O <=> Glycine + L-tyrosine  (cytosol)
   Genes: (WP_002262966.1 or KAI_RS0106790) or KAI_RS0108030

18. Gly-Cys aminopeptidase
   Gly-Cys + H2O => L-cysteine + Glycine  (cytosol)
   Genes: (WP_002262966.1 or KAI_RS0106790) or KAI_RS0108030

Genes: KAI_RS0106790, WP_002262966.1, KAI_RS0108030